AGORA2 Enterococcus faecalis D1: Plant polysaccharide degradation
Organism: Enterococcus faecalis D1
3 reactions.

1. Beta-2-1 fructan degradation, extracellular, EC 3.2.1.65
   2 Water + Kestose (2 fru, 1 glc inulin-type fructo-oligosaccharide) → 2 D-Fructose + D-glucose  (extracellular space)

2. Beta-2-1 fructan degradation, extracellular, EC 3.2.1.65
   4 Water + Kestopentaose (4 fru, 1 glc inulin-type fructo-oligosaccharide) → 4 D-Fructose + D-glucose  (extracellular space)

3. Beta-2-1 fructan degradation, extracellular, EC 3.2.1.65
   3 Water + Kestotetraose (3 fru, 1 glc inulin-type fructo-oligosaccharide) → 3 D-Fructose + D-glucose  (extracellular space)